One subsystem of AGORA2 Escherichia coli PA15, a genome-scale metabolic model of Escherichia coli PA15, version 2.01: 12 reactions and 11 genes.

1. 3-methyl-2-oxobutanoate hydroxymethyltransferase, EC 2.1.2.11
   3-methyl-2-oxobutanoate + H2O + 5,10-Methylenetetrahydrofolate -> 2-Dehydropantoate + 5,6,7,8-Tetrahydrofolate  (cytosol)
   Genes: 1005496.3.343.peg

2. 2-dehydropantoate 2-reductase, EC 1.1.1.169
   2-Dehydropantoate + H+ + NADPH -> NADP+ + (R)-Pantoate  (cytosol)
   Genes: 1005496.3.682.peg

3. pantothenate synthase, EC 6.3.2.1
   beta-alanine + ATP + (R)-Pantoate -> AMP + H+ + (R)-Pantothenate + Diphosphate  (cytosol)
   Genes: 1005496.3.342.peg

4. Pantothenate Kinase, EC 2.7.1.33
   ATP + (R)-Pantothenate -> D-4-Phosphopantothenate + ADP + H+  (cytosol)
   Genes: 1005496.3.5046_7.peg

5. Phosphopantothenate-Cysteine Ligase, EC 6.3.2.-, 6.3.2.5
   D-4-Phosphopantothenate + ATP + L-cysteine -> N-((R)-4-Phosphopantothenoyl)-L-cysteine + AMP + H+ + Diphosphate  (cytosol)
   Genes: ECPA15_RS25230

6. Phosphopantothenoylcysteine Decarboxylase, EC 4.1.1.36
   N-((R)-4-Phosphopantothenoyl)-L-cysteine + H+ -> CO2 + Pantetheine 4-phosphate  (cytosol)
   Genes: 1005496.3.4659.peg

7. Phosphopantetheine Adenylyltransferase (Ec 2.7.7.3)
   ATP + H+ + Pantetheine 4-phosphate -> Dephospho-CoA + Diphosphate  (cytosol)
   Genes: 1005496.3.4654_15.peg

8. Dephospho Coenzyme A Kinase, EC 2.7.1.24
   ATP + Dephospho-CoA -> ADP + CoA + H+  (cytosol)
   Genes: 1005496.3.311_12.peg

9. ATP:Pantothenate 4-Phosphotransferase, EC 2.7.1.33
   ATP + pantetheine <-> ADP + H+ + Pantetheine 4-phosphate  (cytosol)
   Genes: 1005496.3.5046_7.peg

10. (R)-4-Phosphopantothenate:L-Cysteine Ligase Ec:6.3.2.5
   D-4-Phosphopantothenate + CTP + L-cysteine -> N-((R)-4-Phosphopantothenoyl)-L-cysteine + CMP + H+ + Diphosphate  (cytosol)
   Genes: 1005496.3.4659.peg

11. acyl-carrier protein synthase, EC 2.7.8.7
   apoprotein + CoA -> acyl carrier protein + H+ + adenosine 3,5-bismonophosphate(4-)  (cytosol)
   Genes: ECPA15_RS07745 or ECPA15_RS19510

12. [acyl-carrier-protein] phosphodiesterase, EC 3.1.4.14
   acyl carrier protein + H2O -> apoprotein + H+ + Pantetheine 4-phosphate  (cytosol)
   Genes: ECPA15_RS03555

Subsystem: CoA synthesis